One subsystem of SRR9206371.asm1 (Gibbons-Lab/2021_microbiome_course_data), a genome-scale metabolic model of an organism or community that the file does not name: 3 reactions and 1 gene.
The model file names no subsystems; reactions are grouped by the subsystem or pathway that their identifiers have in BiGG, VMH, KEGG or MetaCyc, so a group may be only a fragment of its pathway.

1. L-aspartate oxidase, EC 1.4.1.21
   L-Aspartate + NAD+ => 2 H+ + Iminoaspartate + NADH  (cytosol)
   Genes: k141_62_296

2. L-aspartate oxidase, EC 1.4.1.21
   L-Aspartate + NADP+ => 2 H+ + Iminoaspartate + NADPH  (cytosol)
   Genes: k141_62_296

3. NAPRTase (rev), EC 2.4.2.11
   H+ + Nicotinate + 5-Phospho-alpha-D-ribose 1-diphosphate <=> Nicotinate D-ribonucleotide + Diphosphate  (cytosol)

Subsystem: Nicotinate and nicotinamide metabolism